# Metabolic pathways - Chlamydia poikilotherma (part 3 of 3)
KEGG pathway chla01100
Organism: Chlamydia poikilotherma (Prokaryotes > Bacteria > Chlamydiota > Chlamydia)
The steps and any description are KEGG's general ones. This genome's genes are matched to them by orthology.

Further reactions:
- 3-[(1-Carboxyvinyl)oxy]benzoate <=> 6-Amino-6-deoxyfutalosine. S-Adenosyl-L-methionine + 3-[(1-Carboxyvinyl)oxy]benzoate + H2O <=> 6-Amino-6-deoxyfutalosine + L-Methionine + HCO3- (R10667, EC 2.5.1.120). Catalysed by aminodeoxyfutalosine synthase: C834K_0249.
- Dehypoxanthine futalosine <=> Cyclic dehypoxanthine futalosine. Dehypoxanthine futalosine + S-Adenosyl-L-methionine <=> Cyclic dehypoxanthine futalosine + 5'-Deoxyadenosine + L-Methionine (R08588, EC 1.21.98.1). Catalysed by cyclic dehypoxanthinyl futalosine synthase: C834K_0877.
- (2R)-3-Sulfolactate <=> 3-Sulfopyruvate. (2R)-3-Sulfolactate + NAD+ <=> 3-Sulfopyruvate + NADH + H+ (R07136, EC 1.1.1.37). Catalysed by malate dehydrogenase: mdh.
- L-Tyrosine <=> 3-(4-Hydroxyphenyl)pyruvate. L-Tyrosine + 2-Oxoglutarate <=> 3-(4-Hydroxyphenyl)pyruvate + L-Glutamate (R00734, EC 2.6.1.1). Catalysed by aspartate aminotransferase: tyrB.
- Dephospho-CoA <=> CoA. ATP + Dephospho-CoA <=> ADP + CoA (R00130, EC 2.7.1.24). Catalysed by dephospho-CoA kinase: coaE (C834K_0138).
- N-Acetyl-alpha-D-galactosamine 1-phosphate <=> UDP-N-acetyl-D-galactosamine. UTP + N-Acetyl-alpha-D-galactosamine 1-phosphate <=> Diphosphate + UDP-N-acetyl-D-galactosamine (R10183, EC 2.7.7.83). Catalysed by UDP-N-acetylglucosamine/UDP-N-acetylgalactosamine diphosphorylase: C834K_0938.
- L-Arginine <=> Agmatine. L-Arginine <=> Agmatine + CO2 (R00566, EC 4.1.1.19). Catalysed by arginine decarboxylase: aaxB (C834K_0751).
- Sulfite <=> Hydrogen sulfide. Hydrogen sulfide + 3 NADP+ + 3 H2O <=> Sulfite + 3 NADPH + 3 H+ (R00858, EC 1.8.1.2). Catalysed by sulfite reductase (NADPH) flavoprotein alpha-component: cysJ (C834K_0207).
- Dihydrolipoylprotein <=> Lipoylprotein. Dihydrolipoylprotein + NAD+ <=> Lipoylprotein + NADH + H+ (R03815, EC 1.8.1.4). Catalysed by dihydrolipoyl dehydrogenase: pdhD.
- Phenylpyruvate <=> L-Phenylalanine. L-Phenylalanine + 2-Oxoglutarate <=> Phenylpyruvate + L-Glutamate (R00694, EC 2.6.1.1). Catalysed by aspartate aminotransferase: tyrB.
- Starch <=> D-Glucose 1-phosphate. Starch + Orthophosphate <=> Amylose + D-Glucose 1-phosphate (R02111, EC 2.4.1.1). Catalysed by glycogen phosphorylase: malP (C834K_0500); 4-alpha-glucanotransferase: malQ (C834K_0481).
- 2-Oxoadipate <=> Glutaryl-CoA. 2-Oxoadipate + CoA + NAD+ <=> Glutaryl-CoA + CO2 + NADH + H+ (R01933, EC 1.2.1.-). Catalysed by dihydrolipoyl dehydrogenase: pdhD; 2-oxoglutarate dehydrogenase E2 component (dihydrolipoamide succinyltransferase): pdhC, sucB_1.
- Malonyl-[acyl-carrier protein] + Hexadecanoyl-[acp] <=> 3-Oxostearoyl-[acp]. Hexadecanoyl-[acp] + Malonyl-[acyl-carrier protein] <=> 3-Oxostearoyl-[acp] + Acyl-carrier protein + CO2 (R07762, EC 2.3.1.179). Catalysed by 3-oxoacyl-[acyl-carrier-protein] synthase II: fabF.
- 3-Oxostearoyl-[acp] <=> (3R)-3-Hydroxyoctadecanoyl-[acyl-carrier protein]. 3-Oxostearoyl-[acp] + NADPH + H+ <=> (3R)-3-Hydroxyoctadecanoyl-[acyl-carrier protein] + NADP+ (R07763, EC 1.1.1.100). Catalysed by 3-oxoacyl-[acyl-carrier protein] reductase: fabG_1, fabG_2.
- (3R)-3-Hydroxyoctadecanoyl-[acyl-carrier protein] <=> (2E)-Octadecenoyl-[acp]. (3R)-3-Hydroxyoctadecanoyl-[acyl-carrier protein] <=> (2E)-Octadecenoyl-[acp] + H2O (R07764, EC 2.3.1.-, 4.2.1.-). Catalysed by 3-hydroxyacyl-[acyl-carrier-protein] dehydratase: fabZ.
- (2E)-Octadecenoyl-[acp] <=> Octadecanoyl-[acyl-carrier protein]. (2E)-Octadecenoyl-[acp] + NADH + H+ <=> Octadecanoyl-[acyl-carrier protein] + NAD+ (R07765, EC 1.3.1.9). Catalysed by enoyl-[acyl-carrier protein] reductase I: fabI.
- Octanoic acid <=> [Lipoyl-carrier protein E2]-N6-octanoyl-L-lysine. ATP + Octanoic acid + Lipoyl-carrier protein E2 <=> [Lipoyl-carrier protein E2]-N6-octanoyl-L-lysine + AMP + Diphosphate (R12429, EC 6.3.1.20). Catalysed by lipoate---protein ligase: lplA (C834K_0130), lipM (C834K_0377).
- CoA <=> Acyl-carrier protein. CoA + Apo-[acyl-carrier protein] <=> Adenosine 3',5'-bisphosphate + Acyl-carrier protein (R01625, EC 2.7.8.7). Catalysed by holo-[acyl-carrier protein] synthase: acpS (C834K_0494).
- (4R)-4-Hydroxy-2-oxoglutarate <=> L-erythro-4-Hydroxyglutamate. L-erythro-4-Hydroxyglutamate + 2-Oxoglutarate <=> (4R)-4-Hydroxy-2-oxoglutarate + L-Glutamate (R05052, EC 2.6.1.1). Catalysed by aspartate aminotransferase: tyrB.
- alpha-D-Ribose 1,2-cyclic phosphate 5-phosphate <=> D-Ribose 1,5-bisphosphate. alpha-D-Ribose 1,2-cyclic phosphate 5-phosphate + H2O <=> D-Ribose 1,5-bisphosphate (R10205, EC 3.1.4.55). Catalysed by phosphoribosyl 1,2-cyclic phosphate phosphodiesterase: C834K_0282.
- Pyruvate <=> Acetyl-CoA. Pyruvate + CoA + NAD+ <=> Acetyl-CoA + CO2 + NADH + H+ (R00209, EC 1.2.1.104). Catalysed by pyruvate dehydrogenase E1 component subunit alpha: acoA (C834K_0503); pyruvate dehydrogenase E1 component subunit beta: bfmBAB_2 (C834K_0502); dihydrolipoyl dehydrogenase: pdhD; pyruvate dehydrogenase E2 component (dihydrolipoyllysine-residue acetyltransferase): sucB_2 (C834K_0501).
- L-Cysteate <=> 3-Sulfopyruvate. L-Cysteate + 2-Oxoglutarate <=> 3-Sulfopyruvate + L-Glutamate (R02433, EC 2.6.1.1). Catalysed by aspartate aminotransferase: tyrB.
- D-Alanine <=> D-Alanyl-D-alanine. ATP + 2 D-Alanine <=> ADP + Orthophosphate + D-Alanyl-D-alanine (R01150, EC 6.3.2.4). Catalysed by D-alanine-D-alanine ligase: murC (C834K_0883).
- 3-Sulfinylpyruvate <=> 3-Sulfino-L-alanine. 3-Sulfino-L-alanine + 2-Oxoglutarate <=> 3-Sulfinylpyruvate + L-Glutamate (R02619, EC 2.6.1.1). Catalysed by aspartate aminotransferase: tyrB.
- L-Cysteine + [Enzyme]-cysteine <=> [Enzyme]-S-sulfanylcysteine. [Enzyme]-cysteine + L-Cysteine <=> [Enzyme]-S-sulfanylcysteine + L-Alanine (R07460, EC 2.8.1.7). Catalysed by cysteine desulfurase: iscS_1 (C834K_0425), iscS_2 (C834K_0932).
- Mercaptopyruvate <=> L-Cysteine. L-Cysteine + 2-Oxoglutarate <=> Mercaptopyruvate + Glutamate (R00896, EC 2.6.1.1). Catalysed by aspartate aminotransferase: tyrB.
- Phosphoenolpyruvate <=> Pyruvate. Nucleoside triphosphate + Pyruvate <=> NDP + Phosphoenolpyruvate (R02320, EC 2.7.1.40). Catalysed by pyruvate kinase: pyk.
- 2-Oxoglutarate <=> Succinyl-CoA. 2-Oxoglutarate + CoA + NAD+ <=> Succinyl-CoA + CO2 + NADH + H+ (R08549, EC 1.2.1.105). Catalysed by 2-oxoglutarate dehydrogenase E1 component: kgd; dihydrolipoyl dehydrogenase: pdhD; 2-oxoglutarate dehydrogenase E2 component (dihydrolipoamide succinyltransferase): pdhC, sucB_1.
- Itaconate <=> Itaconyl-CoA. ATP + Itaconate + CoA <=> ADP + Orthophosphate + Itaconyl-CoA (R02404, EC 6.2.1.5). Catalysed by succinyl-CoA synthetase alpha subunit: sucD; succinyl-CoA synthetase beta subunit: sucC.
- D-Fructose 6-phosphate <=> D-Fructose 1,6-bisphosphate. Diphosphate + D-Fructose 6-phosphate <=> Orthophosphate + D-Fructose 1,6-bisphosphate (R00764, EC 2.7.1.90). Catalysed by diphosphate-dependent phosphofructokinase: pfkA1 (C834K_0627).
- GDP <=> GTP. GTP + Pyruvate <=> GDP + Phosphoenolpyruvate (R00430, EC 2.7.1.40). Catalysed by pyruvate kinase: pyk.
- Xanthosine 5'-phosphate <=> Xanthosine. Xanthosine 5'-phosphate + H2O <=> Xanthosine + Orthophosphate (R02719, EC 3.1.3.5). Catalysed by 5'/3'-nucleotidase: surE_1, surE_2.
- dGTP <=> dGMP. dGTP + H2O <=> dGMP + Diphosphate (R01855, EC 3.6.1.-). Catalysed by XTP/dITP diphosphohydrolase: C834K_1012.
- Deoxyguanosine <=> dGMP. dGMP + H2O <=> Deoxyguanosine + Orthophosphate (R01968, EC 3.1.3.5). Catalysed by 5'/3'-nucleotidase: surE_1, surE_2.
- Dihydrofolate <=> Folate. Dihydrofolate + NAD+ <=> Folate + NADH + H+ (R02235, EC 1.5.1.3). Catalysed by dihydrofolate reductase: dhfR.
- Folate <=> Tetrahydrofolate. Tetrahydrofolate + 2 NAD+ <=> Folate + 2 NADH + 2 H+ (R00937, EC 1.5.1.3). Catalysed by dihydrofolate reductase: dhfR.
- Folinic acid <=> 5,10-Methenyltetrahydrofolate. ATP + Folinic acid + H+ <=> ADP + Orthophosphate + 5,10-Methenyltetrahydrofolate (R02301, EC 6.3.3.2). Catalysed by 5-formyltetrahydrofolate cyclo-ligase: C834K_1024.
- Tetrahydrofolate <=> 10-Formyltetrahydrofolate. L-Methionyl-tRNA + 10-Formyltetrahydrofolate <=> Tetrahydrofolate + N-Formylmethionyl-tRNA (R03940, EC 2.1.2.9). Catalysed by methionyl-tRNA formyltransferase: fmt (C834K_0098).
- Folate <=> Tetrahydrofolate. Tetrahydrofolate + 2 NADP+ <=> Folate + 2 NADPH + 2 H+ (R00940, EC 1.5.1.3). Catalysed by dihydrofolate reductase: dhfR.
- Dihydrofolate <=> Folate. Dihydrofolate + NADP+ <=> Folate + NADPH + H+ (R02236, EC 1.5.1.3). Catalysed by dihydrofolate reductase: dhfR.
- AMP <=> Adenine. AMP + H2O <=> Adenine + D-Ribose 5-phosphate (R00182, EC 3.2.2.4). Catalysed by AMP nucleosidase: amn (C834K_0895).
- Adenosine <=> Adenine. Adenosine + Orthophosphate <=> Adenine + alpha-D-Ribose 1-phosphate (R01561, EC 2.4.2.1). Catalysed by purine-nucleoside/S-methyl-5'-thioadenosine phosphorylase / adenosine deaminase: yfiH.
- dATP <=> dADP. dATP + Pyruvate <=> dADP + Phosphoenolpyruvate (R01138, EC 2.7.1.40). Catalysed by pyruvate kinase: pyk.
- dADP <=> dAMP. ATP + dAMP <=> ADP + dADP (R01547, EC 2.7.4.3). Catalysed by adenylate kinase: adk_1, adk_2.
- dAMP <=> Deoxyadenosine. dAMP + H2O <=> Deoxyadenosine + Orthophosphate (R02088, EC 3.1.3.5). Catalysed by 5'/3'-nucleotidase: surE_1, surE_2.
- Dimethylallyl diphosphate <=> tRNA containing 6-isopentenyladenosine. Dimethylallyl diphosphate + tRNA adenine <=> Diphosphate + tRNA containing 6-isopentenyladenosine (R01122, EC 2.5.1.75). Catalysed by tRNA dimethylallyltransferase: miaA (C834K_0878).
- 3-Methyl-2-oxobutanoic acid <=> L-Valine. L-Valine + H2O + NAD+ <=> 3-Methyl-2-oxobutanoic acid + Ammonia + NADH + H+ (R01434, EC 1.4.1.9). Catalysed by leucine dehydrogenase: ldh (C834K_0870).
- 3-Methyl-2-oxobutanoic acid <=> [Dihydrolipoyllysine-residue (2-methylpropanoyl)transferase] S-(2-methylpropanoyl)dihydrolipoyllysine. 3-Methyl-2-oxobutanoic acid + Enzyme N6-(lipoyl)lysine <=> [Dihydrolipoyllysine-residue (2-methylpropanoyl)transferase] S-(2-methylpropanoyl)dihydrolipoyllysine + CO2 (R01701, EC 1.2.4.4). Catalysed by 2-oxoisovalerate dehydrogenase E1 component: bfmBAB_1.
- 2-Oxobutanoate <=> 2-(alpha-Hydroxypropyl)thiamine diphosphate. 2-Oxobutanoate + Thiamin diphosphate <=> 2-(alpha-Hydroxypropyl)thiamine diphosphate + CO2 (R10996, EC 1.2.4.4). Catalysed by 2-oxoisovalerate dehydrogenase E1 component: bfmBAB_1.
- 2-(alpha-Hydroxypropyl)thiamine diphosphate <=> Enzyme N6-(S-propyldihydrolipoyl)lysine. 2-(alpha-Hydroxypropyl)thiamine diphosphate + Enzyme N6-(lipoyl)lysine <=> Enzyme N6-(S-propyldihydrolipoyl)lysine + Thiamin diphosphate (R10997, EC 1.2.4.4). Catalysed by 2-oxoisovalerate dehydrogenase E1 component: bfmBAB_1.
- (S)-3-Methyl-2-oxopentanoic acid <=> L-Isoleucine. L-Isoleucine + NAD+ + H2O <=> (S)-3-Methyl-2-oxopentanoic acid + Ammonia + NADH + H+ (R02196, EC 1.4.1.9). Catalysed by leucine dehydrogenase: ldh.
- (S)-3-Methyl-2-oxopentanoic acid <=> [Dihydrolipoyllysine-residue (2-methylpropanoyl)transferase] S-(2-methylbutanoyl)dihydrolipoyllysine. (S)-3-Methyl-2-oxopentanoic acid + Enzyme N6-(lipoyl)lysine <=> [Dihydrolipoyllysine-residue (2-methylpropanoyl)transferase] S-(2-methylbutanoyl)dihydrolipoyllysine + CO2 (R04225, EC 1.2.4.4). Catalysed by 2-oxoisovalerate dehydrogenase E1 component: bfmBAB_1.
- D-Fructose 1-phosphate <=> Glycerone phosphate. D-Fructose 1-phosphate <=> Glycerone phosphate + D-Glyceraldehyde (R02568, EC 4.1.2.13). Catalysed by fructose-bisphosphate aldolase, class I: fbaB.
- CTP <=> CMP. CTP + H2O <=> CMP + Diphosphate (R00515, EC 3.6.1.-). Catalysed by nucleoside triphosphate pyrophosphatase: maf (C834K_0340).
- CMP <=> Cytidine. CMP + H2O <=> Cytidine + Orthophosphate (R00511, EC 3.1.3.5). Catalysed by 5'/3'-nucleotidase: surE_1, surE_2.
- CDP <=> CMP. ATP + CMP <=> ADP + CDP (R00512, EC 2.7.4.25). Catalysed by CMP/dCMP kinase: cmk (C834K_0187).
- dCTP <=> dUTP. dCTP + H2O <=> dUTP + Ammonia (R02325, EC 3.5.4.13). Catalysed by dCTP deaminase: dcd (C834K_0429).
- dUDP <=> dUMP. ATP + dUMP <=> ADP + dUDP (R02098, EC 2.7.4.9). Catalysed by dTMP kinase: tmk.
- L-Serine <=> 5,10-Methylenetetrahydromethanopterin. L-Serine + 5,6,7,8-Tetrahydromethanopterin <=> 5,10-Methylenetetrahydromethanopterin + Glycine + H2O (R09099, EC 2.1.2.1). Catalysed by glycine hydroxymethyltransferase: glyA.
- Uroporphyrinogen I <=> Coproporphyrinogen I. Uroporphyrinogen I <=> Coproporphyrinogen I + 4 CO2 (R04972, EC 4.1.1.37). Catalysed by uroporphyrinogen decarboxylase: hemE.
- UMP <=> UTP. UTP + H2O <=> UMP + Diphosphate (R00662, EC 3.6.1.-). Catalysed by nucleoside triphosphate pyrophosphatase: maf.
- UMP <=> Uridine. UMP + H2O <=> Uridine + Orthophosphate (R00963, EC 3.1.3.5). Catalysed by 5'/3'-nucleotidase: surE_1, surE_2.
- Thiamin diphosphate <=> Thiamin triphosphate. Thiamin diphosphate + ADP <=> Thiamin triphosphate + AMP (R11319, EC 2.7.4.3). Catalysed by adenylate kinase: adk_1, adk_2.
- 2-Polyprenyl-6-methoxy-1,4-benzoquinone <=> 2-Polyprenyl-3-methyl-6-methoxy-1,4-benzoquinone. 2-Polyprenyl-6-methoxy-1,4-benzoquinone + S-Adenosyl-L-methionine <=> 2-Polyprenyl-3-methyl-6-methoxy-1,4-benzoquinone + S-Adenosyl-L-homocysteine (R08774). Catalysed by demethylmenaquinone methyltransferase / 2-methoxy-6-polyprenyl-1,4-benzoquinol methylase: ubiE.
- Links Ubiquinol and Ubiquinone. 2 Ubiquinol + Oxygen + 4 H+ <=> 2 Ubiquinone + 2 H2O + 4 H+ (R11325, EC 7.1.1.7). Catalysed by cytochrome bd ubiquinol oxidase subunit I: cydA (C834K_0690); cytochrome bd ubiquinol oxidase subunit II: appB (C834K_0689).
- meso-2,6-Diaminoheptanedioate <=> UDP-N-acetylmuramoyl-L-alanyl-gamma-D-glutamyl-meso-2,6-diaminopimelate. ATP + UDP-N-acetylmuramoyl-L-alanyl-D-glutamate + meso-2,6-Diaminoheptanedioate <=> ADP + Orthophosphate + UDP-N-acetylmuramoyl-L-alanyl-gamma-D-glutamyl-meso-2,6-diaminopimelate (R02788, EC 6.3.2.13). Catalysed by UDP-N-acetylmuramoyl-L-alanyl-D-glutamate--2,6-diaminopimelate ligase: murE (C834K_0397).
- UDP-N-acetylmuramoyl-L-alanyl-gamma-D-glutamyl-meso-2,6-diaminopimelate <=> UDP-N-acetylmuramoyl-L-alanyl-D-glutamyl-6-carboxy-L-lysyl-D-alanyl-D-alanine. ATP + UDP-N-acetylmuramoyl-L-alanyl-gamma-D-glutamyl-meso-2,6-diaminopimelate + D-Alanyl-D-alanine <=> ADP + Orthophosphate + UDP-N-acetylmuramoyl-L-alanyl-D-glutamyl-6-carboxy-L-lysyl-D-alanyl-D-alanine (R04617, EC 6.3.2.10). Catalysed by UDP-N-acetylmuramoyl-tripeptide--D-alanyl-D-alanine ligase: murF (C834K_0889).
- UDP-N-acetylmuramoyl-L-alanyl-D-glutamyl-6-carboxy-L-lysyl-D-alanyl-D-alanine <=> Undecaprenyl-diphospho-N-acetylmuramoyl-L-alanyl-D-glutamyl-meso-2,6-diaminopimeloyl-D-alanyl-D-alanine. UDP-N-acetylmuramoyl-L-alanyl-D-glutamyl-6-carboxy-L-lysyl-D-alanyl-D-alanine + di-trans,poly-cis-Undecaprenyl phosphate <=> UMP + Undecaprenyl-diphospho-N-acetylmuramoyl-L-alanyl-D-glutamyl-meso-2,6-diaminopimeloyl-D-alanyl-D-alanine (R05630, EC 2.7.8.13). Catalysed by phospho-N-acetylmuramoyl-pentapeptide-transferase: mraY (C834K_0888).
- Undecaprenyl-diphospho-N-acetylmuramoyl-L-alanyl-D-glutamyl-meso-2,6-diaminopimeloyl-D-alanyl-D-alanine <=> Undecaprenyl-diphospho-N-acetylmuramoyl-(N-acetylglucosamine)-L-alanyl-D-glutamyl-meso-2,6-diaminopimeloyl-D-alanyl-D-alanine. Undecaprenyl-diphospho-N-acetylmuramoyl-L-alanyl-D-glutamyl-meso-2,6-diaminopimeloyl-D-alanyl-D-alanine + UDP-N-acetyl-alpha-D-glucosamine <=> Undecaprenyl-diphospho-N-acetylmuramoyl-(N-acetylglucosamine)-L-alanyl-D-glutamyl-meso-2,6-diaminopimeloyl-D-alanyl-D-alanine + UDP (R05032, EC 2.4.1.227). Catalysed by UDP-N-acetylglucosamine--N-acetylmuramyl-(pentapeptide) pyrophosphoryl-undecaprenol N-acetylglucosamine transferase: murG (C834K_0884).
- Nicotinate D-ribonucleotide <=> Nicotinate D-ribonucleoside. Nicotinate D-ribonucleotide + H2O <=> Nicotinate D-ribonucleoside + Orthophosphate (R03346, EC 3.1.3.5). Catalysed by 5'/3'-nucleotidase: surE_1, surE_2.
- dGDP <=> dGTP. dGTP + Pyruvate <=> dGDP + Phosphoenolpyruvate (R01858, EC 2.7.1.40). Catalysed by pyruvate kinase: pyk.
- dGDP <=> dGMP. ATP + dGMP <=> ADP + dGDP (R02090, EC 2.7.4.8). Catalysed by guanylate kinase: gmk.
- dCDP <=> dCMP. ATP + dCMP <=> ADP + dCDP (R01665, EC 2.7.4.25). Catalysed by CMP/dCMP kinase: cmk.
- 4-Methyl-2-oxopentanoate <=> L-Leucine. L-Leucine + H2O + NAD+ <=> 4-Methyl-2-oxopentanoate + Ammonia + NADH + H+ (R01088, EC 1.4.1.9). Catalysed by leucine dehydrogenase: ldh.
- Links Enzyme N6-(lipoyl)lysine + 4-Methyl-2-oxopentanoate and [Dihydrolipoyllysine-residue (2-methylpropanoyl)transferase] S-(3-methylbutanoyl)dihydrolipoyllysine. 4-Methyl-2-oxopentanoate + Enzyme N6-(lipoyl)lysine <=> [Dihydrolipoyllysine-residue (2-methylpropanoyl)transferase] S-(3-methylbutanoyl)dihydrolipoyllysine + CO2 (R01702, EC 1.2.4.4). Catalysed by 2-oxoisovalerate dehydrogenase E1 component: bfmBAB_1.
- dTTP <=> dTMP. dTTP + H2O <=> dTMP + Diphosphate (R11323, EC 3.6.1.-). Catalysed by nucleoside triphosphate pyrophosphatase: maf.
- Thymidine <=> dTMP. dTMP + H2O <=> Thymidine + Orthophosphate (R01569, EC 3.1.3.5). Catalysed by 5'/3'-nucleotidase: surE_1, surE_2.
- Biotin <=> Biotinyl-5'-AMP. ATP + Biotin <=> Diphosphate + Biotinyl-5'-AMP (R01074, EC 6.3.4.15). Catalysed by BirA family transcriptional regulator, biotin operon repressor / biotin---[acetyl-CoA-carboxylase] ligase: birA (C834K_0928).
- Biotinyl-5'-AMP <=> Holo-[carboxylase]. Biotinyl-5'-AMP + Apo-[carboxylase] <=> AMP + Holo-[carboxylase] (R05145, EC 6.3.4.15). Catalysed by BirA family transcriptional regulator, biotin operon repressor / biotin---[acetyl-CoA-carboxylase] ligase: birA.
- Maltose <=> D-Glucose. Amylose + n D-Glucose <=> n Maltose (R05196, EC 2.4.1.25). Catalysed by 4-alpha-glucanotransferase: malQ.
- Tetrahydrobiopterin <=> 7,8-Dihydrobiopterin. Tetrahydrobiopterin + NADP+ <=> 7,8-Dihydrobiopterin + NADPH + H+ (R11765, EC 1.5.1.3). Catalysed by dihydrofolate reductase: dhfR.
- Reduced FMN <=> Prenylated FMNH2. Dimethylallyl phosphate + Reduced FMN <=> Prenylated FMNH2 + Orthophosphate (R11225, EC 2.5.1.129). Catalysed by flavin prenyltransferase: pad1.
- D-Tagatose 6-phosphate <=> D-Tagatose 1,6-bisphosphate. D-Tagatose 6-phosphate + ATP <=> D-Tagatose 1,6-bisphosphate + ADP (R03236, EC 2.7.1.11). Catalysed by 6-phosphofructokinase 1: pfkA.
- D-Tagatose 6-phosphate <=> D-Tagatose 1,6-bisphosphate. CTP + D-Tagatose 6-phosphate <=> CDP + D-Tagatose 1,6-bisphosphate (R03237, EC 2.7.1.11). Catalysed by 6-phosphofructokinase 1: pfkA.
- D-Tagatose 6-phosphate <=> D-Tagatose 1,6-bisphosphate. UTP + D-Tagatose 6-phosphate <=> UDP + D-Tagatose 1,6-bisphosphate (R03238, EC 2.7.1.11). Catalysed by 6-phosphofructokinase 1: pfkA.
- D-Tagatose 6-phosphate <=> D-Tagatose 1,6-bisphosphate. ITP + D-Tagatose 6-phosphate <=> IDP + D-Tagatose 1,6-bisphosphate (R03239, EC 2.7.1.11). Catalysed by 6-phosphofructokinase 1: pfkA.
- 3'-Phosphoadenylyl sulfate <=> Adenylyl sulfate. 3'-Phosphoadenylyl sulfate + H2O <=> Adenylyl sulfate + Orthophosphate (R00508, EC 3.1.3.7). Catalysed by 3'(2'), 5'-bisphosphate nucleotidase: suhB (C834K_0869).
- sn-Glycerol 3-phosphate <=> Glycerone phosphate. sn-Glycerol 3-phosphate + NAD+ <=> Glycerone phosphate + NADH + H+ (R00842, EC 1.1.1.94). Catalysed by glycerol-3-phosphate dehydrogenase (NAD(P)+): gpsA (C834K_0939).
- sn-Glycerol 3-phosphate <=> Glycerone phosphate. sn-Glycerol 3-phosphate + NADP+ <=> Glycerone phosphate + NADPH + H+ (R00844, EC 1.1.1.94). Catalysed by glycerol-3-phosphate dehydrogenase (NAD(P)+): gpsA.
- CDP-diacylglycerol <=> Phosphatidylglycerophosphate. CDP-diacylglycerol + sn-Glycerol 3-phosphate <=> CMP + Phosphatidylglycerophosphate (R01801, EC 2.7.8.5). Catalysed by CDP-diacylglycerol---glycerol-3-phosphate 3-phosphatidyltransferase: pgsA_1 (C834K_0134), pgsA_2 (C834K_0845).
- D-Glucose 6-phosphate <=> D-Fructose 6-phosphate (R00771, EC 5.3.1.9). Catalysed by glucose-6-phosphate isomerase: pgi.
- Cys-Gly <=> Glycine + L-Cysteine. Cys-Gly + H2O <=> L-Cysteine + Glycine (R00899, EC 3.4.11.1). Catalysed by leucyl aminopeptidase: pepA (C834K_0435).
- R-S-Cysteinylglycine <=> S-Substituted L-cysteine. R-S-Cysteinylglycine + H2O <=> S-Substituted L-cysteine + Glycine (R04951, EC 3.4.11.1). Catalysed by leucyl aminopeptidase: pepA.
- ITP <=> IMP. ITP + H2O <=> IMP + Diphosphate (R00720, EC 3.6.1.66). Catalysed by XTP/dITP diphosphohydrolase: C834K_1012.
- ITP <=> IDP. ATP + IDP <=> ADP + ITP (R00722, EC 2.7.4.6). Catalysed by nucleoside-diphosphate kinase: ndk.
- Acyl-[acyl-carrier protein] <=> trans-2,3-Dehydroacyl-[acyl-carrier protein]. Acyl-[acyl-carrier protein] + NADP+ <=> trans-2,3-Dehydroacyl-[acyl-carrier protein] + NADPH + H+ (R01404, EC 1.3.1.10). Catalysed by enoyl-[acyl-carrier protein] reductase I: fabI.
- Deoxycytidine <=> dCMP. dCMP + H2O <=> Deoxycytidine + Orthophosphate (R01664, EC 3.1.3.5). Catalysed by 5'/3'-nucleotidase: surE_1, surE_2.
- Nicotinamide-beta-riboside <=> Nicotinamide D-ribonucleotide. Nicotinamide D-ribonucleotide + H2O <=> Nicotinamide-beta-riboside + Orthophosphate (R02323, EC 3.1.3.5). Catalysed by 5'/3'-nucleotidase: surE_1, surE_2.
- Deoxyuridine <=> dUMP. dUMP + H2O <=> Deoxyuridine + Orthophosphate (R02102, EC 3.1.3.5). Catalysed by 5'/3'-nucleotidase: surE_1, surE_2.
- beta-D-Fructose 6-phosphate <=> alpha-D-Glucose 6-phosphate. alpha-D-Glucose 6-phosphate <=> beta-D-Fructose 6-phosphate (R02740, EC 5.3.1.9). Catalysed by glucose-6-phosphate isomerase: pgi.
- 3-Oxoacyl-[acyl-carrier protein] <=> (3R)-3-Hydroxyacyl-[acyl-carrier protein]. (3R)-3-Hydroxyacyl-[acyl-carrier protein] + NADP+ <=> 3-Oxoacyl-[acyl-carrier protein] + NADPH + H+ (R02767, EC 1.1.1.100). Catalysed by 3-oxoacyl-[acyl-carrier protein] reductase: fabG_1, fabG_2.
- (3R)-3-Hydroxyacyl-[acyl-carrier protein] <=> trans-2,3-Dehydroacyl-[acyl-carrier protein]. (3R)-3-Hydroxyacyl-[acyl-carrier protein] <=> trans-2,3-Dehydroacyl-[acyl-carrier protein] + H2O (R10208, EC 4.2.1.59). Catalysed by 3-hydroxyacyl-[acyl-carrier-protein] dehydratase: fabZ.
- UDP-N-acetylmuramoyl-L-alanine <=> UDP-N-acetylmuramoyl-L-alanyl-D-glutamate. ATP + UDP-N-acetylmuramoyl-L-alanine + D-Glutamate <=> ADP + Orthophosphate + UDP-N-acetylmuramoyl-L-alanyl-D-glutamate (R02783, EC 6.3.2.9). Catalysed by UDP-N-acetylmuramoylalanine--D-glutamate ligase: murD (C834K_0887).
- UDP-N-acetylmuramoyl-L-alanyl-gamma-D-glutamyl-L-lysine <=> UDPMurNAc(oyl-L-Ala-D-gamma-Glu-L-Lys-D-Ala-D-Ala). ATP + UDP-N-acetylmuramoyl-L-alanyl-gamma-D-glutamyl-L-lysine + D-Alanyl-D-alanine <=> ADP + Orthophosphate + UDPMurNAc(oyl-L-Ala-D-gamma-Glu-L-Lys-D-Ala-D-Ala) (R04573, EC 6.3.2.10). Catalysed by UDP-N-acetylmuramoyl-tripeptide--D-alanyl-D-alanine ligase: murF.
- UDPMurNAc(oyl-L-Ala-D-gamma-Glu-L-Lys-D-Ala-D-Ala) <=> MurAc(oyl-L-Ala-D-gamma-Glu-L-Lys-D-Ala-D-Ala)-diphospho-undecaprenol. UDPMurNAc(oyl-L-Ala-D-gamma-Glu-L-Lys-D-Ala-D-Ala) + di-trans,poly-cis-Undecaprenyl phosphate <=> UMP + MurAc(oyl-L-Ala-D-gamma-Glu-L-Lys-D-Ala-D-Ala)-diphospho-undecaprenol (R05629, EC 2.7.8.13). Catalysed by phospho-N-acetylmuramoyl-pentapeptide-transferase: mraY.
- MurAc(oyl-L-Ala-D-gamma-Glu-L-Lys-D-Ala-D-Ala)-diphospho-undecaprenol <=> Undecaprenyl-diphospho-N-acetylmuramoyl-(N-acetylglucosamine)-L-alanyl-gamma-D-glutamyl-L-lysyl-D-alanyl-D-alanine. MurAc(oyl-L-Ala-D-gamma-Glu-L-Lys-D-Ala-D-Ala)-diphospho-undecaprenol + UDP-N-acetyl-alpha-D-glucosamine <=> Undecaprenyl-diphospho-N-acetylmuramoyl-(N-acetylglucosamine)-L-alanyl-gamma-D-glutamyl-L-lysyl-D-alanyl-D-alanine + UDP (R05662, EC 2.4.1.227). Catalysed by UDP-N-acetylglucosamine--N-acetylmuramyl-(pentapeptide) pyrophosphoryl-undecaprenol N-acetylglucosamine transferase: murG.
- XTP <=> Xanthosine 5'-phosphate. XTP + H2O <=> Xanthosine 5'-phosphate + Diphosphate (R02720, EC 3.6.1.66). Catalysed by XTP/dITP diphosphohydrolase: C834K_1012.
- UDP-N-acetylmuramoyl-L-alanine <=> UDP-N-acetylmuramate. ATP + UDP-N-acetylmuramate + L-Alanine <=> ADP + Orthophosphate + UDP-N-acetylmuramoyl-L-alanine (R03193, EC 6.3.2.8). Catalysed by UDP-N-acetylmuramate--alanine ligase: murC.
- 3'-AMP <=> Adenosine. 3'-AMP + H2O <=> Adenosine + Orthophosphate (R01562, EC 3.1.3.6). Catalysed by 5'/3'-nucleotidase: surE_1, surE_2.
- 3'-UMP <=> Uridine. 3'-UMP + H2O <=> Uridine + Orthophosphate (R01877, EC 3.1.3.6). Catalysed by 5'/3'-nucleotidase: surE_1, surE_2.
- L-Selenocysteine <=> L-Alanine + Hydrogen selenide. L-Selenocysteine + Reduced acceptor <=> Hydrogen selenide + L-Alanine + Acceptor (R03599, EC 4.4.1.16). Catalysed by cysteine desulfurase / selenocysteine lyase: csd (C834K_0060).
- Glutaminyl-tRNA <=> L-Glutamyl-tRNA(Gln). Glutaminyl-tRNA + L-Glutamate + Orthophosphate + ADP <=> L-Glutamyl-tRNA(Gln) + L-Glutamine + ATP + H2O (R03905, EC 6.3.5.7). Catalysed by aspartyl-tRNA(Asn)/glutamyl-tRNA(Gln) amidotransferase subunit A: gatA (C834K_0313); aspartyl-tRNA(Asn)/glutamyl-tRNA(Gln) amidotransferase subunit B: gatB (C834K_0314); aspartyl-tRNA(Asn)/glutamyl-tRNA(Gln) amidotransferase subunit C: gatC (C834K_0312).
- 3'-CMP <=> Cytidine. 3'-CMP + H2O <=> Cytidine + Orthophosphate (R02370, EC 3.1.3.6). Catalysed by 5'/3'-nucleotidase: surE_1, surE_2.
- L-Selenomethionine <=> Selenomethionyl-tRNA(Met). ATP + L-Selenomethionine + tRNA(Met) <=> AMP + Diphosphate + Selenomethionyl-tRNA(Met) (R04773, EC 6.1.1.10). Catalysed by methionyl-tRNA synthetase: metG (C834K_0669).
- Guanosine 3'-phosphate <=> Guanosine. Guanosine 3'-phosphate + H2O <=> Guanosine + Orthophosphate (R02148, EC 3.1.3.6). Catalysed by 5'/3'-nucleotidase: surE_1, surE_2.
- (R)-Lipoate <=> Lipoyl-AMP. ATP + (R)-Lipoate <=> Diphosphate + Lipoyl-AMP (R07770, EC 6.3.1.20). Catalysed by lipoate---protein ligase: lplA, lipM.
- (R)-Lipoate <=> Enzyme N6-(lipoyl)lysine. ATP + (R)-Lipoate + [Lipoyl-carrier protein]-L-lysine <=> Protein N6-(lipoyl)lysine + AMP + Diphosphate (R11143, EC 6.3.1.20). Catalysed by lipoate---protein ligase: lplA, lipM.
- H. pylori KDO2-lipid IVA <=> Stearoyl-KDO2-lipid IVA. Octadecanoyl-[acyl-carrier protein] + H. pylori KDO2-lipid IVA <=> Stearoyl-KDO2-lipid IVA + Acyl-carrier protein (R12193, EC 2.3.1.-). Catalysed by Kdo2-lipid IVA lauroyltransferase/acyltransferase: htrB.
- Acyl-[acyl-carrier protein] <=> Acyl phosphate. Acyl-[acyl-carrier protein] + Orthophosphate <=> Acyl phosphate + Acyl-carrier protein (R12240, EC 2.3.1.274). Catalysed by phosphate acyltransferase: plsX (C834K_0829).
- (R)-Lipoate <=> Lipoylprotein. ATP + (R)-Lipoate + Glycine cleavage system H <=> Lipoylprotein + AMP + Diphosphate (R12433, EC 6.3.1.20). Catalysed by lipoate---protein ligase: lplA, lipM.
- Dihydrolipoate <=> Dihydrolipoyl-AMP. ATP + Dihydrolipoate <=> Dihydrolipoyl-AMP + Diphosphate (R12434). Catalysed by lipoate---protein ligase: lplA, lipM.
- Acyl-[acyl-carrier protein] + Malonyl-[acyl-carrier protein] <=> 3-Oxoacyl-[acyl-carrier protein] + CO2 + Acyl-carrier protein (R02768, EC 2.3.1.179). Catalysed by 3-oxoacyl-[acyl-carrier-protein] synthase II: fabF.

Other genes on the map:
- ntpA (C834K_0704): V-type sodium ATPase catalytic subunit A,V-type ATP synthase subunit A,F0F1-type ATP synthase, beta subunit,ATP synthase archaeal, A subunit,ATP synthase alpha/beta family, nucleotide-binding domain [K02117; EC 7.1.2.2, 7.2.2.1]
- ntpB (C834K_0703): V-type sodium pump subunit B,V-type ATP synthase subunit B,F0F1-type ATP synthase, beta subunit,ATP synthase archaeal, B subunit,ATP synthase alpha/beta family, nucleotide-binding domain [K02118]
- C834K_0702: V-type ATP synthase subunit D,V-type ATPase, D subunit,ATP synthase subunit D [K02120]
- C834K_0706: V-type ATP synthase subunit E,ATP synthase archaeal, H subunit [K02121]
- C834K_0701: V-type ATP synthase subunit I,V-type ATPase 116kDa subunit family [K02123]
- ntpK (C834K_0700): Sodium ATPase proteolipid component,V-type ATP synthase subunit K,ATP synthase subunit C [K02124]
- penA (C834K_0394): Penicillin-binding protein 2,peptidoglycan synthase FtsI,Membrane carboxypeptidase/penicillin-binding protein,stage V sporulation protein D,Penicillin binding protein transpeptidase domain [K03587; EC 3.4.16.4]
- dacB (C834K_0075): D-alanyl-D-alanine carboxypeptidase dacB precursor,D-alanyl-D-alanine carboxypeptidase,D-alanyl-D-alanine carboxypeptidase [K07258; EC 3.4.16.4]

Modules complete in this genome:
- Guanine ribonucleotide biosynthesis, IMP => GDP,GTP (M00050)
- Pyrimidine ribonucleotide biosynthesis, UMP => UDP/UTP,CDP/CTP (M00052)
- Deoxyribonucleotide biosynthesis, ADP/GDP/CDP/UDP => dATP/dGTP/dCTP/dUTP (M00053)
- Citrate cycle, second carbon oxidation, 2-oxoglutarate => oxaloacetate (M00011)
- Glycolysis, core module involving three-carbon compounds (M00002)
- Pentose phosphate pathway (Pentose phosphate cycle) (M00004)
- Pentose phosphate pathway, oxidative phase, glucose-6P => ribulose-5P (M00006)
- Pentose phosphate pathway, non-oxidative phase, fructose-6P => ribose-5P (M00007)
- Heme biosynthesis, plants and bacteria, glutamate => heme (M00121)
- Fatty acid biosynthesis, initiation (M00082)
- Fatty acid biosynthesis, elongation (M00083)
- Pyruvate oxidation, pyruvate => acetyl-CoA (M00307)
- Phosphatidylethanolamine (PE) biosynthesis, PA => PS => PE (M00093)
- Glycogen biosynthesis, glucose-1P => glycogen/starch (M00854)
- UDP-GlcNAc biosynthesis, prokaryotes, Fru-6P => UDP-GlcNAc (M00909)
